Lactobacillus parabuchneri strain FAM21823 (Tjmoutinho/Lactobacillus): Atrazine degradation
Organism: Lentilactobacillus parabuchneri
4 reactions and 2 genes.
The model file names no subsystems; reactions are grouped by the subsystem or pathway that their identifiers have in BiGG, VMH, KEGG or MetaCyc, so a group may be only a fragment of its pathway.

- H2O + H+ + Cyromazine <-> NH3 + N-Cyclopropylammeline in the cytosol. rxn04779 (EC 3.5.4.-), encoded by 152331_._17_._peg_._215.
- H2O + H+ + N-Cyclopropylammeline <-> NH3 + N-Cyclopropylammelide in the cytosol. rxn04780 (EC 3.5.4.-), encoded by 152331_._17_._peg_._215.
- H2O + H+ + N-Cyclopropylammelide <-> Cyanuric acid + Cyclopropylamine in the cytosol. rxn04781 (EC 3.5.4.-), encoded by 152331_._17_._peg_._215.
- H2O + Biuret <-> NH3 + Allophanate in the cytosol. biuret amidohydrolase (EC 3.5.1.84), encoded by 152331_._17_._peg_._229.